One subsystem of 1496.5705.PATRIC.KEGGprot.bhi (csbl/cdifficile_diet_interactions), a genome-scale metabolic model of an organism or community that the file does not name: 7 reactions and 3 genes.
The model file names no subsystems; reactions are grouped by the subsystem or pathway that their identifiers have in BiGG, VMH, KEGG or MetaCyc, so a group may be only a fragment of its pathway.
The model names genes by KEGG entries, such as cdf:CD630_17350. These are probably homologs, not this organism's own genes.

- H2O + Chloroacetic acid ⇌ Cl- + H+ + Glycolate in the cytosol. Chloroacetic acid halidohydrolase (EC 3.8.1.2, 3.8.1.3), encoded by cdf:CD630_17350.
- 3-Chloro-cis,cis-muconate + H+ ⇌ Protoanemonin + CO2 + Cl- in the cytosol. rxn03691 (EC 5.5.1.1), encoded by psuu:Psuf_018500.
- H2O + Protoanemonin ⇌ cis-Acetylacrylate + H+ in the cytosol. Protoanemonin lactonohydrolase (EC 3.1.1.45), encoded by pla:Plav_2252.
- trans-4-Carboxymethylenebut-2-en-4-olide + H2O ⇌ Maleylacetate + H+ in the cytosol. 4-carboxymethylenebut-2-en-4-olide lactonohydrolase (EC 3.1.1.45), encoded by pla:Plav_2252.
- 4-Carboxymethylenebut-2-en-4-olide + H2O ⇌ H+ + Maleylacetate in the cytosol. 4-Carboxymethylenebut-2-en-4-olide lactonohydrolase (EC 3.1.1.45), encoded by pla:Plav_2252.
- 2,5-Dichloro-carboxymethylenebut-2-en-4-olide + H2O → 2,5-Dichloro-4-oxohex-2-enedioate + H+ in the cytosol. 4-carboxymethylenebut-2-en-4-olide lactonohydrolase (EC 3.1.1.45), encoded by pla:Plav_2252.
- 2,3,5-Trichlorodienelactone + H2O → 2,3,5-Trichloromaleylacetate + H+ in the cytosol. 2,3,5-trichlorodienelactone lactonohydrolase (EC 3.1.1.45), encoded by pla:Plav_2252.

Genes: cdf:CD630_17350, psuu:Psuf_018500, pla:Plav_2252

Subsystem: Chlorocyclohexane and chlorobenzene degradation